One subsystem of Path2Models BMID000000141077, a genome-scale metabolic model of Helicobacter bizzozeronii (strain CIII-1): 1 reaction and 6 genes.
The model assigns no subsystems; reactions are grouped by the KEGG pathway of their KEGG reaction, so a group may be only a fragment of its pathway. Arrows are two-way because the pipeline did not curate directions.

reaction | equation | compartment | EC | gene rule | PMID
Acetyl-CoA:carbon-dioxide ligase (ADP-forming) | H(+) + malonyl-CoA(5-) + ADP + phosphate <=> acetyl-CoA(4-) + ATP + bicarbonate | intracellular | 6.4.1.2 | HBZC1_01590 or HBZC1_01600 or HBZC1_04530 or HBZC1_04540 or HBZC1_13900 or HBZC1_15430 | -

Genes: HBZC1_01590, HBZC1_01600, HBZC1_04530, HBZC1_04540, HBZC1_13900, HBZC1_15430

Subsystem: Tetracycline biosynthesis